One subsystem of Lactobacillus equicursoris DSM 19284 = JCM 14600 = CIP 110162 (Tjmoutinho/Lactobacillus), a genome-scale metabolic model of Lactobacillus equicursoris DSM 19284 = JCM 14600 = CIP 110162: 10 reactions and 8 genes.
The model file names no subsystems; reactions are grouped by the subsystem or pathway that their identifiers have in BiGG, VMH, KEGG or MetaCyc, so a group may be only a fragment of its pathway.

1. 5,10-methylenetetrahydrofolate:NADP+ oxidoreductase, EC 1.5.1.5
   NADP + 5-10-Methylenetetrahydrofolate <=> NADPH + 5-10-Methenyltetrahydrofolate  (cytosol)
   Genes: 1293597_._3_._peg_._1363 and 1293597_._3_._peg_._1363

2. 5,10-Methenyltetrahydrofolate 5-hydrolase(decyclizing), EC 3.5.4.9
   H2O + 5-10-Methenyltetrahydrofolate <=> H+ + 10-Formyltetrahydrofolate  (cytosol)
   Genes: (1293597_._3_._peg_._1045 or 1293597_._3_._peg_._1046) or (1293597_._3_._peg_._1363 and 1293597_._3_._peg_._1363)

3. Formate:tetrahydrofolate ligase (ADP-forming), EC 6.3.4.3
   ATP + Formate + Tetrahydrofolate <=> ADP + Phosphate + 10-Formyltetrahydrofolate  (cytosol)
   Genes: 1293597_._3_._peg_._1045 or 1293597_._3_._peg_._1046

4. rxn03005, EC 2.1.2.2
   2 H+ + Tetrahydrofolate + N-Formyl-GAR <=> H2O + 5-10-Methenyltetrahydrofolate + GAR  (cytosol)
   Genes: 1293597_._3_._peg_._1387 or 1293597_._3_._peg_._1388

5. S-Aminomethyldihydrolipoylprotein:(6S)-tetrahydrofolate aminomethyltransferase (ammonia-forming), EC 2.1.2.10
   H2O + 5-10-Methenyltetrahydrofolate <=> H+ + 5-Formyltetrahydrofolate  (cytosol)
   Genes: 1293597_._3_._peg_._1387 or 1293597_._3_._peg_._1388

6. 5-Formyltetrahydrofolate:L-glutamate N-formiminotransferase, EC 2.1.2.5
   L-Glutamate + 5-Formyltetrahydrofolate <=> H+ + Tetrahydrofolate + N-Formyl-L-glutamate  (cytosol)
   Genes: 1293597_._3_._peg_._218

7. 5,6,7,8-Tetrahydrofolate:NADP+ oxidoreductase, EC 1.5.1.3
   NADP + Tetrahydrofolate <=> NADPH + H+ + Dihydrofolate  (cytosol)
   Genes: 1293597_._3_._peg_._1283

8. Dihydrofolate:NADP+ oxidoreductase, EC 1.5.1.3
   NADP + Dihydrofolate <=> NADPH + H+ + Folate  (cytosol)
   Genes: 1293597_._3_._peg_._1283

9. 5-Formyltetrahydrofolate cyclo-ligase (ADP-forming), EC 6.3.3.2
   ATP + 5-Formyltetrahydrofolate => ADP + Phosphate + 5-10-Methenyltetrahydrofolate  (cytosol)
   Genes: 1293597_._3_._peg_._1442

10. 5-methyltetrahydrofolate:NADP+ oxidoreductase, EC 1.5.1.20
   NADPH + H+ + 5-10-Methylenetetrahydrofolate => NADP + 5-Methyltetrahydrofolate  (cytosol)

Genes: 1293597_._3_._peg_._1363, 1293597_._3_._peg_._218, 1293597_._3_._peg_._1045, 1293597_._3_._peg_._1046, 1293597_._3_._peg_._1442, 1293597_._3_._peg_._1387, 1293597_._3_._peg_._1388, 1293597_._3_._peg_._1283

Subsystem: One carbon pool by folate